SRR9274596.asm1 (Gibbons-Lab/2021_microbiome_course_data): Methionine Metabolism
Organism: an organism or community that the file does not name
28 reactions and 22 genes.
The model file names no subsystems; reactions are grouped by the subsystem or pathway that their identifiers have in BiGG, VMH, KEGG or MetaCyc, so a group may be only a fragment of its pathway.

reaction | equation | compartment | EC | gene rule | PMID
Acireductone dioxygenase | 1,2-Dihydroxy-5-(methylthio)pent-1-en-3-one + O2 -> 4-Methylthio-2-oxobutanoate + Formate + H+ | cytosol | 1.13.11.54 | - | -
Methionine transaminase | 4-Methylthio-2-oxobutanoate + L-Glutamate <-> 2-Oxoglutarate + H+ + L-Methionine | cytosol | 2.6.1.5, 2.6.1.57 | k141_63_7 | -
Methionine adenosyltransferase | ATP + H2O + L-Methionine -> S-Adenosyl-L-methionine + Phosphate + Diphosphate | cytosol | 2.5.1.6 | k141_43_40 | -
Cytosine 5 methyltransferase | S-Adenosyl-L-methionine + Cytosine <-> 5-Methylcytosine + S-Adenosyl-L-homocysteine + H+ | cytosol | 2.1.1.37 | k141_343_202 or k141_483_53 | -
S-adenosylhomocysteine nucleosidase | S-Adenosyl-L-homocysteine + H2O -> Adenine + S-Ribosyl-L-homocysteine | cytosol | 3.2.2.9 | k141_294_38 or k141_393_28 | -
S-ribosylhomocysteine cleavage enzyme | S-Ribosyl-L-homocysteine -> 4,5-dihydroxy-2,3-pentanedione + L-Homocysteine | cytosol | 4.4.1.21 | k141_294_39 | -
Adenosylhomocysteinase | S-Adenosyl-L-homocysteine + H2O <-> Adenosine + L-Homocysteine | cytosol | 3.3.1.1 | k141_294_38 | -
Cystathionine beta synthase | L-Homocysteine + L-Serine -> L-Cystathionine + H2O | cytosol | 4.2.1.22 | k141_376_36 | -
Cystathionine g lyase | L-Cystathionine + H2O -> 2-Oxobutanoate + L-Cysteine + Ammonium | cytosol | 4.4.1.1 | k141_340_2 or k141_474_45 | -
Metb1 (rev) | O Acetyl L homoserine + L-Cysteine <-> Acetate + L-Cystathionine + H+ | cytosol | 2.5.1.48 | k141_474_45 | -
HCYSS2 | Acetate + H+ + L-Homocysteine + Sulfite + Oxidized thioredoxin -> O Acetyl L homoserine + Reduced thioredoxin + Thiosulfate | cytosol | - | k141_474_45 | -
O acetylhomoserine  thiol  lyase | O Acetyl L homoserine + Methanethiol -> Acetate + H+ + L-Methionine | cytosol | 2.5.1.49 | k141_474_45 or (k141_340_2 and k141_376_36) | -
Methionine g lyase | H2O + L-Methionine -> 2-Oxobutanoate + Methanethiol + Ammonium | cytosol | 4.4.1.11 | k141_474_45 | -
Methionine oxidation (spontaneous) | Hydrogen peroxide + L-Methionine -> H2O + L-Methionine Sulfoxide | cytosol | - | none (spontaneous) | -
L-methionine-S-oxide reductase | L-Methionine Sulfoxide + Reduced thioredoxin -> H2O + L-Methionine + Oxidized thioredoxin | cytosol | 1.8.4.13, 1.8.4.14 | k141_257_15 or k141_316_2 or k141_360_93 or k141_402_46 or (k141_257_15 and k141_316_2) or (k141_257_15 and k141_429_77) or (k141_316_2 and k141_402_46) or (k141_360_93 and k141_429_77) or (k141_402_46 and k141_429_77) | -
Methionine oxidation 2 (spontaneous) | Hydrogen peroxide + L-Methionine -> H2O + L-methionine-R-sulfoxide | cytosol | - | none (spontaneous) | -
L-methionine-R-sulfoxide reductase | L-methionine-R-sulfoxide + Reduced thioredoxin -> H2O + L-Methionine + Oxidized thioredoxin | cytosol | 1.8.4.14 | k141_257_15 or k141_360_93 or k141_402_46 or (k141_257_15 and k141_429_77) or (k141_360_93 and k141_429_77) or (k141_402_46 and k141_429_77) | -
MS_1 | L-Homocysteine + 5 Methyltetrahydropteroyltri L glutamate C25H36N8O12 <-> Tetrahydropteroyltri L glutamate C24H34N8O12 + L-Methionine | cytosol | - | k141_343_76 | -
O acetylhomoserine  thiol  lyase | O Acetyl L homoserine + Hydrogen sulfide -> Acetate + H+ + L-Homocysteine | cytosol | 2.5.1.49 | k141_340_2 or k141_474_45 | -
Homocysteine S-methyltransferase | S-Adenosyl-L-methionine + L-Homocysteine -> S-Adenosyl-L-homocysteine + H+ + L-Methionine | cytosol | 2.1.1.10 | k141_393_33 or k141_57_72 | -
Methionine synthase | 5-Methyltetrahydrofolate + L-Homocysteine -> H+ + L-Methionine + 5,6,7,8-Tetrahydrofolate | cytosol | 2.1.1.13 | k141_409_11 or k141_57_72 | -
O succinylhomoserine lyase  H2S | Hydrogen sulfide + O-Succinyl-L-homoserine <-> L-Homocysteine + Succinate + H+ | cytosol | 2.5.1.-, 2.5.1.48 | k141_474_45 | -
O-succinylhomoserine lyase (H2S) | Hydrogen sulfide + O-Succinyl-L-homoserine <-> H+ + L-Homocysteine + Succinate | cytosol | 2.5.1.-, 2.5.1.48 | k141_474_45 | -
Cystathionine b-lyase | L-Cystathionine + H2O -> L-Homocysteine + Ammonium + Pyruvate | cytosol | 4.4.1.8 | k141_203_9 or k141_340_2 or k141_474_45 or k141_94_7 | -
O-succinylhomoserine lyase (L-cysteine) | L-Cysteine + O-Succinyl-L-homoserine -> L-Cystathionine + H+ + Succinate | cytosol | 2.5.1.48 | k141_340_2 or k141_474_45 | -
Homoserine O trans acetylase | Acetyl-CoA + L-Homoserine -> O Acetyl L homoserine + CoA | cytosol | 2.3.1.31 | k141_199_28 or k141_474_45 | -
Homoserine O-succinyltransferase | L-Homoserine + Succinyl-CoA -> CoA + O-Succinyl-L-homoserine | cytosol | 2.3.1.46 | k141_199_28 | -
O succinylhomoserine lyase  elimination   reversible | H2O + O-Succinyl-L-homoserine -> 2-Oxobutanoate + H+ + Ammonium + Succinate | cytosol | 2.5.1.48, 4.2.99.9 | k141_474_45 | -

Genes: k141_294_38, k141_393_28, k141_474_45, k141_340_2, k141_376_36, k141_63_7, k141_203_9, k141_94_7, k141_343_202, k141_483_53, k141_393_33, k141_57_72, k141_199_28, k141_43_40, k141_409_11, k141_257_15, k141_316_2, k141_360_93, k141_402_46, k141_429_77, k141_343_76, k141_294_39